Glutathione metabolism - Shewanella sp. YLB-09
KEGG pathway shey00480
Organism: Shewanella sp. YLB-09 (Prokaryotes > Bacteria > other Gammaproteobacteria > Shewanella)
The steps and any description are KEGG's general ones. This genome's genes are matched to them by orthology.
Only part of this genome's gene assignments is listed here.
Class: Metabolism > Metabolism of other amino acids

Reactions
- gamma-L-Glutamyl-L-cysteine => Glutathione. ATP + gamma-L-Glutamyl-L-cysteine + Glycine <=> ADP + Orthophosphate + Glutathione (R00497, EC 6.3.2.3). Catalysed by glutathione synthase: gshB (FS418_05090).
- NADPH + Glutathione disulfide => NADP+ + Glutathione. 2 Glutathione + NADP+ <=> Glutathione disulfide + NADPH + H+ (R00115, EC 1.8.1.7). Catalysed by glutathione reductase (NADPH): gorA (FS418_00740), gorA (FS418_02350).
- Cys-Gly => Glycine + L-Cysteine. Cys-Gly + H2O <=> L-Cysteine + Glycine (R00899, EC 3.4.11.1, 3.4.11.23, 3.4.13.-). Catalysed by leucyl aminopeptidase: FS418_08565, FS418_21055; dipeptidase D: pepD (FS418_07485); PepB aminopeptidase: pepB (FS418_05480).
- R-S-Cysteinylglycine => S-Substituted L-cysteine + Glycine. R-S-Cysteinylglycine + H2O <=> S-Substituted L-cysteine + Glycine (R04951, EC 3.4.11.1, 3.4.11.23, 3.4.13.-). Catalysed by leucyl aminopeptidase: FS418_08565, FS418_21055; dipeptidase D: pepD; PepB aminopeptidase: pepB.
- NADP+ => NADPH. 6-Phospho-D-gluconate + NADP+ <=> D-Ribulose 5-phosphate + CO2 + NADPH + H+ (R01528, EC 1.1.1.44). Catalysed by 6-phosphogluconate dehydrogenase: gndA (FS418_08395).
- NADP+ => NADPH. beta-D-Glucose 6-phosphate + NADP+ <=> D-Glucono-1,5-lactone 6-phosphate + NADPH + H+ (R02736, EC 1.1.1.363, 1.1.1.49). Catalysed by glucose-6-phosphate 1-dehydrogenase: zwf (FS418_12835).
